One subsystem of iFX1172 (FengxuSysbio/eciFX1172), a genome-scale metabolic model of an organism or community that the file does not name: 6 reactions and 4 genes.
The model file names no subsystems; reactions are grouped by the subsystem or pathway that their identifiers have in BiGG, VMH, KEGG or MetaCyc, so a group may be only a fragment of its pathway.

1. aconitase (half-reaction A, Citrate hydro-lyase), EC 4.2.1.3
   Citrate → cis-Aconitate + H2O  (cytoplasm)
   Genes: GA0070618_4113
   Note: Included by getModelFromHomology

2. aconitase (half-reaction B, Isocitrate hydro-lyase), EC 4.2.1.3
   cis-Aconitate + H2O → Isocitrate  (cytoplasm)
   Genes: GA0070618_4113
   Note: Included by getModelFromHomology

3. isocitrate dehydrogenase (NADP), EC 1.1.1.42
   Isocitrate + NADP+ → 2-Oxoglutarate + CO2 + NADPH  (cytoplasm)
   Genes: idh
   Note: Included from gap-filling with RAVEN

4. Citrate lyase, EC 4.1.3.6
   Citrate → Acetate + Oxaloacetate  (cytoplasm)
   Genes: GA0070618_5365
   Note: Included by getModelFromHomology

5. malate dehydrogenase, EC 1.1.1.37
   H+ + NADH + Oxaloacetate → L-Malate + NAD+  (cytoplasm)
   Genes: mdh
   Note: Added via addRxnsGenesMets()

6. fumarate reductase(2-demthylmenaquinone-9), EC 1.3.99.1
   Demethylmenaquinol + Fumarate → 2-Demethylmenaquinone + Succinate  (cytoplasm)

Genes: GA0070618_4113, GA0070618_5365, idh, mdh

Subsystem: Citric Acid Cycle